modelPP_Glucoseoxidase (edkerk/pcSecYeastSpecies): Reactions with no subsystem (part 26 of 129)
Organism: Komagataella phaffii GS115
18094 reactions and 849 genes.

4321. PAS_chr1-1_0354_Survaliancecplx formation of misfoled protein_Yos9p_Hrd3p_Hrd1p_Usa1p_Der1p (PAS_chr1-1_0354_ERADL_sec_Ubc6p_Ubc7p_Yos9p_Hrd1p_Hrd3p_Der1p_Usa1p_complex)
   PAS_chr1-1_0354_misf_G4 => PAS_chr1-1_0354_misf_G5  (endoplasmic reticulum)

4322. PAS_chr1-1_0354_cycle_accumulation
   PAS_chr1-1_0354_misf => PAS_chr1-1_0354_misf2  (endoplasmic reticulum)

4323. PAS chr1-1 0354 cycle accumulation sec acc kar2p complex (PAS_chr1-1_0354_cycle_accumulation_sec_acc_Kar2p_complex)
   130 ATP + 130 H2O + PAS_chr1-1_0354_misf2 => 130 ADP + 130 Phosphate + 130 H+ + PAS_chr1-1_0354_misfolding_acc  (endoplasmic reticulum)

4324. PAS chr1-1 0354 ERAD sec Dsk2p Rad23p Uba1p complex (PAS_chr1-1_0354_ERAD7C_sec_Dsk2p_Rad23p_Uba1p_complex)
   PAS_chr1-1_0354_misf_G6 => PAS_chr1-1_0354_misfolding  (cytoplasm)

4325. PAS_chr1-1_0354_degradation_misfolding_c
   PAS_chr1-1_0354_misfolding => PAS_chr1-1_0354_subunit  (cytoplasm)

4326. r_PAS_chr1-1_0354_subunit_degradation
   653 H2O + 653 ATP + PAS_chr1-1_0354_subunit => 653 H+ + 653 Phosphate + 20 L-Glutamine + 22 L-Glutamate + 653 ADP + 18 L-Methionine + 24 L-Serine + 34 L-Alanine + 21 L-Aspartate + 34 Glycine + 19 L-Asparagine + 26 L-Arginine + 15 L-Tryptophan + 30 L-Phenylalanine + 20 L-Lysine + 25 L-Tyrosine + 30 L-Threonine + 14 L-Cysteine + 62 L-Leucine + 7 L-Histidine + 41 L-Valine + 11 L-Proline + 31 L-Isoleucine  (cytoplasm)

4327. PAS_chr1-1_0354_COPII_TransM_ERGL1B_sec_Sec12p_Sar1p_Sec23p_Sec24p_Bet1p_Bos1p_complex Pre budding complex forming for soluble proteins (PAS_chr1-1_0354_COPII_TransM_ERGL1B_sec_Sec12p_Sar1p_Sec23p_Sec24p_Bet1p_Bos1p_complex)
   H2O + GTP + PAS_chr1-1_0354 => Phosphate + H+ + GDP + PAS_chr1-1_0354_COP_coated  (endoplasmic reticulum)

4328. PAS_chr1-1_0354_COPII_TransM_ERGL1B_sec_Sec12p_Sar1p_Shl23p_Lst1p_Bet1p_Bos1p_complex Pre budding complex forming for soluble proteins (PAS_chr1-1_0354_COPII_TransM_ERGL1B_sec_Sec12p_Sar1p_Shl23p_Lst1p_Bet1p_Bos1p_complex)
   H2O + GTP + PAS_chr1-1_0354 => Phosphate + H+ + GDP + PAS_chr1-1_0354_COP_coated  (endoplasmic reticulum)

4329. PAS_chr1-1_0354 Mature (PAS_chr1-1_0354_Mature)
   PAS_chr1-1_0354 => PAS_chr1-1_0354_mature  (Golgi)

4330. PAS chr1-1 0358 ERAD misfold sec Kar2p complex (PAS_chr1-1_0358_misfold_ERAD_sec_Kar2p_complex)
   10 ATP + 10 H2O + PAS_chr1-1_0358 => 10 ADP + 10 Phosphate + 10 H+ + PAS_chr1-1_0358_misf  (endoplasmic reticulum)

4331. PAS_chr1-1_0358_ERAD2B
   PAS_chr1-1_0358_misf => PAS_chr1-1_0358_misf_G1  (endoplasmic reticulum)

4332. PAS_chr1-1_0358_ER no real function3 (PAS_chr1-1_0358_ERAD3B)
   PAS_chr1-1_0358_misf_G1 => PAS_chr1-1_0358_misf_G2  (endoplasmic reticulum)

4333. PAS_chr1-1_0358_ER no real function4 (PAS_chr1-1_0358_ERAD4B)
   PAS_chr1-1_0358_misf_G2 => PAS_chr1-1_0358_misf_G3  (endoplasmic reticulum)

4334. PAS chr1-1 0358 GPImisfoldII (PAS_chr1-1_0358_ERAD5B)
   PAS_chr1-1_0358_misf_G3 => PAS_chr1-1_0358_misf_G4  (endoplasmic reticulum)

4335. PAS chr1-1 0358 sec Ubc6p Ubc7p Hrd1p Hrd3p Der1p complex (PAS_chr1-1_0358_ERADM_sec_Ubc6p_Ubc7p_Hrd1p_Hrd3p_Der1p_complex)
   PAS_chr1-1_0358_misf_G4 => PAS_chr1-1_0358_misf_G5  (endoplasmic reticulum)

4336. PAS_chr1-1_0358_ERADM2_sec_Ubc6p_Ubc7p_Doa10p_complex
   PAS_chr1-1_0358_misf_G4 => PAS_chr1-1_0358_misf_G5  (endoplasmic reticulum)

4337. PAS_chr1-1_0358_cycle_accumulation
   PAS_chr1-1_0358_misf => PAS_chr1-1_0358_misf2  (endoplasmic reticulum)

4338. PAS chr1-1 0358 cycle accumulation sec acc kar2p complex (PAS_chr1-1_0358_cycle_accumulation_sec_acc_Kar2p_complex)
   100 ATP + 100 H2O + PAS_chr1-1_0358_misf2 => 100 ADP + 100 Phosphate + 100 H+ + PAS_chr1-1_0358_misfolding_acc  (endoplasmic reticulum)

4339. PAS chr1-1 0358 ERAD sec Dsk2p Rad23p Uba1p complex (PAS_chr1-1_0358_ERAD7C_sec_Dsk2p_Rad23p_Uba1p_complex)
   PAS_chr1-1_0358_misf_G6 => PAS_chr1-1_0358_misfolding  (cytoplasm)

4340. PAS_chr1-1_0358_degradation_misfolding_c
   PAS_chr1-1_0358_misfolding => PAS_chr1-1_0358_subunit  (cytoplasm)

4341. r_PAS_chr1-1_0358_subunit_degradation
   496 H2O + 496 ATP + PAS_chr1-1_0358_subunit => 496 H+ + 496 Phosphate + 13 L-Glutamine + 19 L-Glutamate + 496 ADP + 12 L-Methionine + 33 L-Serine + 17 L-Alanine + 12 L-Aspartate + 17 Glycine + 13 L-Asparagine + 15 L-Arginine + 12 L-Tryptophan + 31 L-Phenylalanine + 24 L-Lysine + 25 L-Tyrosine + 18 L-Threonine + 4 L-Cysteine + 45 L-Leucine + 11 L-Histidine + 23 L-Valine + 15 L-Proline + 24 L-Isoleucine  (cytoplasm)

4342. PAS_chr1-1_0358_COPII_TransM_ERGL1B_sec_Sec12p_Sar1p_Sec23p_Sec24p_Bet1p_Bos1p_complex Pre budding complex forming for soluble proteins (PAS_chr1-1_0358_COPII_TransM_ERGL1B_sec_Sec12p_Sar1p_Sec23p_Sec24p_Bet1p_Bos1p_complex)
   H2O + GTP + PAS_chr1-1_0358 => Phosphate + H+ + GDP + PAS_chr1-1_0358_COP_coated  (endoplasmic reticulum)

4343. PAS_chr1-1_0358_COPII_TransM_ERGL1B_sec_Sec12p_Sar1p_Shl23p_Lst1p_Bet1p_Bos1p_complex Pre budding complex forming for soluble proteins (PAS_chr1-1_0358_COPII_TransM_ERGL1B_sec_Sec12p_Sar1p_Shl23p_Lst1p_Bet1p_Bos1p_complex)
   H2O + GTP + PAS_chr1-1_0358 => Phosphate + H+ + GDP + PAS_chr1-1_0358_COP_coated  (endoplasmic reticulum)

4344. PAS_chr1-1_0358 Mature (PAS_chr1-1_0358_Mature)
   PAS_chr1-1_0358 => PAS_chr1-1_0358_mature  (Golgi)

4345. PAS chr1-1 0391 ERAD misfold sec Kar2p complex (PAS_chr1-1_0391_misfold_ERAD_sec_Kar2p_complex)
   17 ATP + 17 H2O + PAS_chr1-1_0391 => 17 ADP + 17 Phosphate + 17 H+ + PAS_chr1-1_0391_misf  (endoplasmic reticulum)

4346. PAS_chr1-1_0391_ERAD2B
   PAS_chr1-1_0391_misf => PAS_chr1-1_0391_misf_G1  (endoplasmic reticulum)

4347. PAS_chr1-1_0391_ER no real function3 (PAS_chr1-1_0391_ERAD3B)
   PAS_chr1-1_0391_misf_G1 => PAS_chr1-1_0391_misf_G2  (endoplasmic reticulum)

4348. PAS_chr1-1_0391_ER no real function4 (PAS_chr1-1_0391_ERAD4B)
   PAS_chr1-1_0391_misf_G2 => PAS_chr1-1_0391_misf_G3  (endoplasmic reticulum)

4349. PAS chr1-1 0391 GPImisfoldII (PAS_chr1-1_0391_ERAD5B)
   PAS_chr1-1_0391_misf_G3 => PAS_chr1-1_0391_misf_G4  (endoplasmic reticulum)

4350. PAS_chr1-1_0391_Survaliancecplx formation of misfoled protein_Yos9p_Hrd3p_Hrd1p_Usa1p_Der1p (PAS_chr1-1_0391_ERADL_sec_Ubc6p_Ubc7p_Yos9p_Hrd1p_Hrd3p_Der1p_Usa1p_complex)
   PAS_chr1-1_0391_misf_G4 => PAS_chr1-1_0391_misf_G5  (endoplasmic reticulum)

4351. PAS_chr1-1_0391_cycle_accumulation
   PAS_chr1-1_0391_misf => PAS_chr1-1_0391_misf2  (endoplasmic reticulum)

4352. PAS chr1-1 0391 cycle accumulation sec acc kar2p complex (PAS_chr1-1_0391_cycle_accumulation_sec_acc_Kar2p_complex)
   170 ATP + 170 H2O + PAS_chr1-1_0391_misf2 => 170 ADP + 170 Phosphate + 170 H+ + PAS_chr1-1_0391_misfolding_acc  (endoplasmic reticulum)

4353. PAS chr1-1 0391 ERAD sec Dsk2p Rad23p Uba1p complex (PAS_chr1-1_0391_ERAD7C_sec_Dsk2p_Rad23p_Uba1p_complex)
   PAS_chr1-1_0391_misf_G6 => PAS_chr1-1_0391_misfolding  (cytoplasm)

4354. PAS_chr1-1_0391_degradation_misfolding_c
   PAS_chr1-1_0391_misfolding => PAS_chr1-1_0391_subunit  (cytoplasm)

4355. r_PAS_chr1-1_0391_subunit_degradation
   856 H2O + 856 ATP + PAS_chr1-1_0391_subunit => 856 H+ + 856 Phosphate + 24 L-Glutamine + 46 L-Glutamate + 856 ADP + 12 L-Methionine + 39 L-Serine + 48 L-Alanine + 48 L-Aspartate + 32 Glycine + 26 L-Asparagine + 28 L-Arginine + 12 L-Tryptophan + 28 L-Phenylalanine + 61 L-Lysine + 20 L-Tyrosine + 37 L-Threonine + 12 L-Cysteine + 53 L-Leucine + 10 L-Histidine + 47 L-Valine + 36 L-Proline + 41 L-Isoleucine  (cytoplasm)

4356. PAS_chr1-1_0391_s_COPII_normal_ERGL1A_sec_Sec12p_Sar1p_Sec23p_Sec24p_Erv29p_Bet1p_Bos1p_complex Pre budding complex forming for soluble proteins (PAS_chr1-1_0391_COPII_normal_ERGL1A_sec_Sec12p_Sar1p_Sec23p_Sec24p_Erv29p_Bet1p_Bos1p_complex)
   H2O + GTP + PAS_chr1-1_0391 => Phosphate + H+ + GDP + PAS_chr1-1_0391_COP_coated  (endoplasmic reticulum)

4357. PAS_chr1-1_0391_s_COPII_normal_ERGL1A_sec_Sec12p_Sar1p_Shl23p_Lst1p_Erv29p_Bet1p_Bos1p_complex Pre budding complex forming for soluble proteins (PAS_chr1-1_0391_COPII_normal_ERGL1A_sec_Sec12p_Sar1p_Shl23p_Lst1p_Erv29p_Bet1p_Bos1p_complex)
   H2O + GTP + PAS_chr1-1_0391 => Phosphate + H+ + GDP + PAS_chr1-1_0391_COP_coated  (endoplasmic reticulum)

4358. PAS_chr1-1_0391 Mature (PAS_chr1-1_0391_Mature)
   PAS_chr1-1_0391 => PAS_chr1-1_0391_mature  (Golgi)

4359. PAS_chr1-1_0392 folding into m (PAS_chr1-1_0392_folding_m)
   PAS_chr1-1_0392_peptide => PAS_chr1-1_0392_folding  (mitochondrion)

4360. PAS_chr1-1_0392 Misfolding (PAS_chr1-1_0392_misfold_m)
   PAS_chr1-1_0392_folding => PAS_chr1-1_0392_misfolding  (mitochondrion)

4361. PAS_chr1-1_0392 Misfolding (PAS_chr1-1_0392_degradation_misfolding_m)
   PAS_chr1-1_0392_misfolding => PAS_chr1-1_0392_subunit  (mitochondrion)

4362. PAS chr1-1 0393 ERAD misfold sec Kar2p complex (PAS_chr1-1_0393_misfold_ERAD_sec_Kar2p_complex)
   24 ATP + 24 H2O + PAS_chr1-1_0393 => 24 ADP + 24 Phosphate + 24 H+ + PAS_chr1-1_0393_misf  (endoplasmic reticulum)

4363. PAS_chr1-1_0393_ERAD2B
   PAS_chr1-1_0393_misf => PAS_chr1-1_0393_misf_G1  (endoplasmic reticulum)

4364. PAS_chr1-1_0393_ER no real function3 (PAS_chr1-1_0393_ERAD3B)
   PAS_chr1-1_0393_misf_G1 => PAS_chr1-1_0393_misf_G2  (endoplasmic reticulum)

4365. PAS_chr1-1_0393_ER no real function4 (PAS_chr1-1_0393_ERAD4B)
   PAS_chr1-1_0393_misf_G2 => PAS_chr1-1_0393_misf_G3  (endoplasmic reticulum)

4366. PAS chr1-1 0393 GPImisfoldII (PAS_chr1-1_0393_ERAD5B)
   PAS_chr1-1_0393_misf_G3 => PAS_chr1-1_0393_misf_G4  (endoplasmic reticulum)

4367. PAS_chr1-1_0393_Survaliancecplx formation of misfoled protein_Yos9p_Hrd3p_Hrd1p_Usa1p_Der1p (PAS_chr1-1_0393_ERADL_sec_Ubc6p_Ubc7p_Yos9p_Hrd1p_Hrd3p_Der1p_Usa1p_complex)
   PAS_chr1-1_0393_misf_G4 => PAS_chr1-1_0393_misf_G5  (endoplasmic reticulum)

4368. PAS_chr1-1_0393_cycle_accumulation
   PAS_chr1-1_0393_misf => PAS_chr1-1_0393_misf2  (endoplasmic reticulum)

4369. PAS chr1-1 0393 cycle accumulation sec acc kar2p complex (PAS_chr1-1_0393_cycle_accumulation_sec_acc_Kar2p_complex)
   240 ATP + 240 H2O + PAS_chr1-1_0393_misf2 => 240 ADP + 240 Phosphate + 240 H+ + PAS_chr1-1_0393_misfolding_acc  (endoplasmic reticulum)

4370. PAS chr1-1 0393 ERAD sec Dsk2p Rad23p Uba1p complex (PAS_chr1-1_0393_ERAD7C_sec_Dsk2p_Rad23p_Uba1p_complex)
   PAS_chr1-1_0393_misf_G6 => PAS_chr1-1_0393_misfolding  (cytoplasm)

4371. PAS_chr1-1_0393_degradation_misfolding_c
   PAS_chr1-1_0393_misfolding => PAS_chr1-1_0393_subunit  (cytoplasm)

4372. r_PAS_chr1-1_0393_subunit_degradation
   1211 H2O + 1211 ATP + PAS_chr1-1_0393_subunit => 1211 H+ + 1211 Phosphate + 32 L-Glutamine + 70 L-Glutamate + 1211 ADP + 23 L-Methionine + 61 L-Serine + 50 L-Alanine + 51 L-Aspartate + 48 Glycine + 52 L-Asparagine + 41 L-Arginine + 13 L-Tryptophan + 62 L-Phenylalanine + 55 L-Lysine + 49 L-Tyrosine + 41 L-Threonine + 13 L-Cysteine + 84 L-Leucine + 19 L-Histidine + 66 L-Valine + 38 L-Proline + 65 L-Isoleucine  (cytoplasm)

4373. PAS_chr1-1_0393_COPII_TransM_ERGL1B_sec_Sec12p_Sar1p_Sec23p_Sec24p_Bet1p_Bos1p_complex Pre budding complex forming for soluble proteins (PAS_chr1-1_0393_COPII_TransM_ERGL1B_sec_Sec12p_Sar1p_Sec23p_Sec24p_Bet1p_Bos1p_complex)
   H2O + GTP + PAS_chr1-1_0393 => Phosphate + H+ + GDP + PAS_chr1-1_0393_COP_coated  (endoplasmic reticulum)

4374. PAS_chr1-1_0393_COPII_TransM_ERGL1B_sec_Sec12p_Sar1p_Shl23p_Lst1p_Bet1p_Bos1p_complex Pre budding complex forming for soluble proteins (PAS_chr1-1_0393_COPII_TransM_ERGL1B_sec_Sec12p_Sar1p_Shl23p_Lst1p_Bet1p_Bos1p_complex)
   H2O + GTP + PAS_chr1-1_0393 => Phosphate + H+ + GDP + PAS_chr1-1_0393_COP_coated  (endoplasmic reticulum)

4375. PAS_chr1-1_0393 Mature (PAS_chr1-1_0393_Mature)
   PAS_chr1-1_0393 => PAS_chr1-1_0393_mature  (Golgi)

4376. PAS_chr1-1_0395_degradation_misfolding_c
   PAS_chr1-1_0395_misfolding => PAS_chr1-1_0395_subunit  (cytoplasm)

4377. r_PAS_chr1-1_0395_subunit_degradation
   826 H2O + 826 ATP + PAS_chr1-1_0395_subunit => 826 H+ + 826 Phosphate + 14 L-Glutamine + 44 L-Glutamate + 826 ADP + 12 L-Methionine + 58 L-Serine + 17 L-Alanine + 50 L-Aspartate + 37 Glycine + 43 L-Asparagine + 17 L-Arginine + 16 L-Tryptophan + 32 L-Phenylalanine + 31 L-Lysine + 19 L-Tyrosine + 37 L-Threonine + L-Cysteine + 58 L-Leucine + 18 L-Histidine + 42 L-Valine + 41 L-Proline + 50 L-Isoleucine  (cytoplasm)

4378. PAS chr1-1 0395 M8 GLNG Golgi N linked glycosylation I sec Och1p complex (PAS_chr1-1_0395_GLNG_Golgi_N_linked_glycosylation_I_sec_Och1p_complex)
   GDP-D-mannose + PAS_chr1-1_0395_M8 => GDP + PAS_chr1-1_0395_M8_GNG_G1  (Golgi)

4379. PAS chr1-1 0395 M8 GLNG Golgi N linked glycosylation II sec MPOLI complex (PAS_chr1-1_0395_GLNG_Golgi_N_linked_glycosylation_II_sec_MPOLI_complex)
   1.8 GDP-D-mannose + PAS_chr1-1_0395_M8_GNG_G1 => 1.8 GDP + PAS_chr1-1_0395_M8_GNG_G2  (Golgi)

4380. PAS chr1-1 0395 M8 GLNG Golgi N linked glycosylation III sec MPoLII complex (PAS_chr1-1_0395_GLNG_Golgi_N_linked_glycosylation_III_sec_MPoLII_complex)
   6 GDP-D-mannose + PAS_chr1-1_0395_M8_GNG_G2 => 6 GDP + PAS_chr1-1_0395_M8_GNG_G3  (Golgi)

4381. PAS chr1-1 0395 M8 GLNG Golgi N linked glycosylation II sec Mnn2pA complex (PAS_chr1-1_0395_GLNG_Golgi_N_linked_glycosylation_II_sec_Mnn2pA_complex)
   0.2 GDP-D-mannose + PAS_chr1-1_0395_M8_GNG_G3 => 0.2 GDP + PAS_chr1-1_0395_M8_GNG_G4  (Golgi)

4382. PAS_chr1-1_0395_M8_GNG_G4 Mature (PAS_chr1-1_0395_Mature)
   PAS_chr1-1_0395_M8_GNG_G4 => PAS_chr1-1_0395_M8_GNG_G4_mature  (Golgi)

4383. PAS chr1-1 0395 M8 GLNG Golgi N linked glycosylation II sec Mnn2pB complex (PAS_chr1-1_0395_GLNG_Golgi_N_linked_glycosylation_II_sec_Mnn2pB_complex)
   0.2 GDP-D-mannose + PAS_chr1-1_0395_M8_GNG_G3 => 0.2 GDP + PAS_chr1-1_0395_M8_GNG_G4  (Golgi)

4384. PAS chr1-1 0395 M8 GLNG Golgi N linked glycosylation II sec Mnn2pC complex (PAS_chr1-1_0395_GLNG_Golgi_N_linked_glycosylation_II_sec_Mnn2pC_complex)
   0.2 GDP-D-mannose + PAS_chr1-1_0395_M8_GNG_G3 => 0.2 GDP + PAS_chr1-1_0395_M8_GNG_G4  (Golgi)

4385. PAS chr1-1 0401 ERAD misfold sec Kar2p complex (PAS_chr1-1_0401_misfold_ERAD_sec_Kar2p_complex)
   7 ATP + 7 H2O + PAS_chr1-1_0401 => 7 ADP + 7 Phosphate + 7 H+ + PAS_chr1-1_0401_misf  (endoplasmic reticulum)

4386. PAS_chr1-1_0401_ERAD2B
   PAS_chr1-1_0401_misf => PAS_chr1-1_0401_misf_G1  (endoplasmic reticulum)

4387. PAS_chr1-1_0401_ER no real function3 (PAS_chr1-1_0401_ERAD3B)
   PAS_chr1-1_0401_misf_G1 => PAS_chr1-1_0401_misf_G2  (endoplasmic reticulum)

4388. PAS_chr1-1_0401_ER no real function4 (PAS_chr1-1_0401_ERAD4B)
   PAS_chr1-1_0401_misf_G2 => PAS_chr1-1_0401_misf_G3  (endoplasmic reticulum)

4389. PAS chr1-1 0401 GPImisfoldII (PAS_chr1-1_0401_ERAD5B)
   PAS_chr1-1_0401_misf_G3 => PAS_chr1-1_0401_misf_G4  (endoplasmic reticulum)

4390. PAS_chr1-1_0401_Survaliancecplx formation of misfoled protein_Yos9p_Hrd3p_Hrd1p_Usa1p_Der1p (PAS_chr1-1_0401_ERADL_sec_Ubc6p_Ubc7p_Yos9p_Hrd1p_Hrd3p_Der1p_Usa1p_complex)
   PAS_chr1-1_0401_misf_G4 => PAS_chr1-1_0401_misf_G5  (endoplasmic reticulum)

4391. PAS_chr1-1_0401_cycle_accumulation
   PAS_chr1-1_0401_misf => PAS_chr1-1_0401_misf2  (endoplasmic reticulum)

4392. PAS chr1-1 0401 cycle accumulation sec acc kar2p complex (PAS_chr1-1_0401_cycle_accumulation_sec_acc_Kar2p_complex)
   70 ATP + 70 H2O + PAS_chr1-1_0401_misf2 => 70 ADP + 70 Phosphate + 70 H+ + PAS_chr1-1_0401_misfolding_acc  (endoplasmic reticulum)

4393. PAS chr1-1 0401 ERAD sec Dsk2p Rad23p Uba1p complex (PAS_chr1-1_0401_ERAD7C_sec_Dsk2p_Rad23p_Uba1p_complex)
   PAS_chr1-1_0401_misf_G6 => PAS_chr1-1_0401_misfolding  (cytoplasm)

4394. PAS_chr1-1_0401_degradation_misfolding_c
   PAS_chr1-1_0401_misfolding => PAS_chr1-1_0401_subunit  (cytoplasm)

4395. r_PAS_chr1-1_0401_subunit_degradation
   357 H2O + 357 ATP + PAS_chr1-1_0401_subunit => 357 H+ + 357 Phosphate + 6 L-Glutamine + 7 L-Glutamate + 357 ADP + 12 L-Methionine + 13 L-Serine + 23 L-Alanine + 12 L-Aspartate + 23 Glycine + 7 L-Asparagine + 15 L-Arginine + 6 L-Tryptophan + 22 L-Phenylalanine + 17 L-Lysine + 13 L-Tyrosine + 19 L-Threonine + 4 L-Cysteine + 27 L-Leucine + 4 L-Histidine + 18 L-Valine + 15 L-Proline + 13 L-Isoleucine  (cytoplasm)

4396. PAS_chr1-1_0401_COPII_TransM_ERGL1B_sec_Sec12p_Sar1p_Sec23p_Sec24p_Bet1p_Bos1p_complex Pre budding complex forming for soluble proteins (PAS_chr1-1_0401_COPII_TransM_ERGL1B_sec_Sec12p_Sar1p_Sec23p_Sec24p_Bet1p_Bos1p_complex)
   H2O + GTP + PAS_chr1-1_0401 => Phosphate + H+ + GDP + PAS_chr1-1_0401_COP_coated  (endoplasmic reticulum)

4397. PAS_chr1-1_0401_COPII_TransM_ERGL1B_sec_Sec12p_Sar1p_Shl23p_Lst1p_Bet1p_Bos1p_complex Pre budding complex forming for soluble proteins (PAS_chr1-1_0401_COPII_TransM_ERGL1B_sec_Sec12p_Sar1p_Shl23p_Lst1p_Bet1p_Bos1p_complex)
   H2O + GTP + PAS_chr1-1_0401 => Phosphate + H+ + GDP + PAS_chr1-1_0401_COP_coated  (endoplasmic reticulum)

4398. PAS_chr1-1_0401 Mature (PAS_chr1-1_0401_Mature)
   PAS_chr1-1_0401 => PAS_chr1-1_0401_mature  (Golgi)

4399. PAS chr1-1 0411 ERAD misfold sec Kar2p complex (PAS_chr1-1_0411_misfold_ERAD_sec_Kar2p_complex)
   11 ATP + 11 H2O + PAS_chr1-1_0411 => 11 ADP + 11 Phosphate + 11 H+ + PAS_chr1-1_0411_misf  (endoplasmic reticulum)

4400. PAS_chr1-1_0411_ERAD2B
   PAS_chr1-1_0411_misf => PAS_chr1-1_0411_misf_G1  (endoplasmic reticulum)

4401. PAS_chr1-1_0411_ER no real function3 (PAS_chr1-1_0411_ERAD3B)
   PAS_chr1-1_0411_misf_G1 => PAS_chr1-1_0411_misf_G2  (endoplasmic reticulum)

4402. PAS_chr1-1_0411_ER no real function4 (PAS_chr1-1_0411_ERAD4B)
   PAS_chr1-1_0411_misf_G2 => PAS_chr1-1_0411_misf_G3  (endoplasmic reticulum)

4403. PAS chr1-1 0411 GPImisfoldII (PAS_chr1-1_0411_ERAD5B)
   PAS_chr1-1_0411_misf_G3 => PAS_chr1-1_0411_misf_G4  (endoplasmic reticulum)

4404. PAS chr1-1 0411 sec Ubc6p Ubc7p Hrd1p Hrd3p Der1p complex (PAS_chr1-1_0411_ERADM_sec_Ubc6p_Ubc7p_Hrd1p_Hrd3p_Der1p_complex)
   PAS_chr1-1_0411_misf_G4 => PAS_chr1-1_0411_misf_G5  (endoplasmic reticulum)

4405. PAS_chr1-1_0411_ERADM2_sec_Ubc6p_Ubc7p_Doa10p_complex
   PAS_chr1-1_0411_misf_G4 => PAS_chr1-1_0411_misf_G5  (endoplasmic reticulum)

4406. PAS_chr1-1_0411_cycle_accumulation
   PAS_chr1-1_0411_misf => PAS_chr1-1_0411_misf2  (endoplasmic reticulum)

4407. PAS chr1-1 0411 cycle accumulation sec acc kar2p complex (PAS_chr1-1_0411_cycle_accumulation_sec_acc_Kar2p_complex)
   110 ATP + 110 H2O + PAS_chr1-1_0411_misf2 => 110 ADP + 110 Phosphate + 110 H+ + PAS_chr1-1_0411_misfolding_acc  (endoplasmic reticulum)

4408. PAS chr1-1 0411 ERAD sec Dsk2p Rad23p Uba1p complex (PAS_chr1-1_0411_ERAD7C_sec_Dsk2p_Rad23p_Uba1p_complex)
   PAS_chr1-1_0411_misf_G6 => PAS_chr1-1_0411_misfolding  (cytoplasm)

4409. PAS_chr1-1_0411_degradation_misfolding_c
   PAS_chr1-1_0411_misfolding => PAS_chr1-1_0411_subunit  (cytoplasm)

4410. r_PAS_chr1-1_0411_subunit_degradation
   543 H2O + 543 ATP + PAS_chr1-1_0411_subunit => 543 H+ + 543 Phosphate + 13 L-Glutamine + 14 L-Glutamate + 543 ADP + 11 L-Methionine + 24 L-Serine + 12 L-Alanine + 16 L-Aspartate + 33 Glycine + 20 L-Asparagine + 16 L-Arginine + 12 L-Tryptophan + 29 L-Phenylalanine + 20 L-Lysine + 25 L-Tyrosine + 18 L-Threonine + 9 L-Cysteine + 63 L-Leucine + 7 L-Histidine + 26 L-Valine + 17 L-Proline + 34 L-Isoleucine  (cytoplasm)

4411. PAS_chr1-1_0411_COPII_TransM_ERGL1B_sec_Sec12p_Sar1p_Sec23p_Sec24p_Bet1p_Bos1p_complex Pre budding complex forming for soluble proteins (PAS_chr1-1_0411_COPII_TransM_ERGL1B_sec_Sec12p_Sar1p_Sec23p_Sec24p_Bet1p_Bos1p_complex)
   H2O + GTP + PAS_chr1-1_0411 => Phosphate + H+ + GDP + PAS_chr1-1_0411_COP_coated  (endoplasmic reticulum)

4412. PAS_chr1-1_0411_COPII_TransM_ERGL1B_sec_Sec12p_Sar1p_Shl23p_Lst1p_Bet1p_Bos1p_complex Pre budding complex forming for soluble proteins (PAS_chr1-1_0411_COPII_TransM_ERGL1B_sec_Sec12p_Sar1p_Shl23p_Lst1p_Bet1p_Bos1p_complex)
   H2O + GTP + PAS_chr1-1_0411 => Phosphate + H+ + GDP + PAS_chr1-1_0411_COP_coated  (endoplasmic reticulum)

4413. PAS_chr1-1_0411 Mature (PAS_chr1-1_0411_Mature)
   PAS_chr1-1_0411 => PAS_chr1-1_0411_mature  (Golgi)

4414. PAS_chr1-1_0418_degradation_misfolding_c
   PAS_chr1-1_0418_misfolding => PAS_chr1-1_0418_subunit  (cytoplasm)

4415. r_PAS_chr1-1_0418_subunit_degradation
   339 H2O + 339 ATP + PAS_chr1-1_0418_subunit => 339 H+ + 339 Phosphate + 6 L-Glutamine + 7 L-Glutamate + 339 ADP + 6 L-Methionine + 19 L-Serine + 24 L-Alanine + 9 L-Aspartate + 24 Glycine + 10 L-Asparagine + 4 L-Arginine + 7 L-Tryptophan + 19 L-Phenylalanine + 5 L-Lysine + 10 L-Tyrosine + 23 L-Threonine + 4 L-Cysteine + 27 L-Leucine + 3 L-Histidine + 23 L-Valine + 13 L-Proline + 19 L-Isoleucine  (cytoplasm)

4416. PAS chr1-1 0418 M8 GLNG Golgi N linked glycosylation I sec Och1p complex (PAS_chr1-1_0418_GLNG_Golgi_N_linked_glycosylation_I_sec_Och1p_complex)
   GDP-D-mannose + PAS_chr1-1_0418_M8 => GDP + PAS_chr1-1_0418_M8_GNG_G1  (Golgi)

4417. PAS chr1-1 0418 M8 GLNG Golgi N linked glycosylation II sec MPOLI complex (PAS_chr1-1_0418_GLNG_Golgi_N_linked_glycosylation_II_sec_MPOLI_complex)
   1.8 GDP-D-mannose + PAS_chr1-1_0418_M8_GNG_G1 => 1.8 GDP + PAS_chr1-1_0418_M8_GNG_G2  (Golgi)

4418. PAS chr1-1 0418 M8 GLNG Golgi N linked glycosylation III sec MPoLII complex (PAS_chr1-1_0418_GLNG_Golgi_N_linked_glycosylation_III_sec_MPoLII_complex)
   6 GDP-D-mannose + PAS_chr1-1_0418_M8_GNG_G2 => 6 GDP + PAS_chr1-1_0418_M8_GNG_G3  (Golgi)

4419. PAS chr1-1 0418 M8 GLNG Golgi N linked glycosylation II sec Mnn2pA complex (PAS_chr1-1_0418_GLNG_Golgi_N_linked_glycosylation_II_sec_Mnn2pA_complex)
   0.2 GDP-D-mannose + PAS_chr1-1_0418_M8_GNG_G3 => 0.2 GDP + PAS_chr1-1_0418_M8_GNG_G4  (Golgi)

4420. PAS_chr1-1_0418_M8_GNG_G4 Mature (PAS_chr1-1_0418_Mature)
   PAS_chr1-1_0418_M8_GNG_G4 => PAS_chr1-1_0418_M8_GNG_G4_mature  (Golgi)

4421. PAS chr1-1 0418 M8 GLNG Golgi N linked glycosylation II sec Mnn2pB complex (PAS_chr1-1_0418_GLNG_Golgi_N_linked_glycosylation_II_sec_Mnn2pB_complex)
   0.2 GDP-D-mannose + PAS_chr1-1_0418_M8_GNG_G3 => 0.2 GDP + PAS_chr1-1_0418_M8_GNG_G4  (Golgi)

4422. PAS chr1-1 0418 M8 GLNG Golgi N linked glycosylation II sec Mnn2pC complex (PAS_chr1-1_0418_GLNG_Golgi_N_linked_glycosylation_II_sec_Mnn2pC_complex)
   0.2 GDP-D-mannose + PAS_chr1-1_0418_M8_GNG_G3 => 0.2 GDP + PAS_chr1-1_0418_M8_GNG_G4  (Golgi)

4423. PAS_chr1-1_0420_degradation_misfolding_c
   PAS_chr1-1_0420_misfolding => PAS_chr1-1_0420_subunit  (cytoplasm)

4424. r_PAS_chr1-1_0420_subunit_degradation
   354 H2O + 354 ATP + PAS_chr1-1_0420_subunit => 354 H+ + 354 Phosphate + 5 L-Glutamine + 9 L-Glutamate + 354 ADP + 6 L-Methionine + 30 L-Serine + 16 L-Alanine + 16 L-Aspartate + 17 Glycine + 8 L-Asparagine + 13 L-Arginine + 3 L-Tryptophan + 27 L-Phenylalanine + 15 L-Lysine + 7 L-Tyrosine + 13 L-Threonine + 5 L-Cysteine + 38 L-Leucine + 7 L-Histidine + 12 L-Valine + 13 L-Proline + 14 L-Isoleucine  (cytoplasm)

4425. PAS chr1-1 0420 M8 GLNG Golgi N linked glycosylation I sec Och1p complex (PAS_chr1-1_0420_GLNG_Golgi_N_linked_glycosylation_I_sec_Och1p_complex)
   GDP-D-mannose + PAS_chr1-1_0420_M8 => GDP + PAS_chr1-1_0420_M8_GNG_G1  (Golgi)

4426. PAS chr1-1 0420 M8 GLNG Golgi N linked glycosylation II sec MPOLI complex (PAS_chr1-1_0420_GLNG_Golgi_N_linked_glycosylation_II_sec_MPOLI_complex)
   1.8 GDP-D-mannose + PAS_chr1-1_0420_M8_GNG_G1 => 1.8 GDP + PAS_chr1-1_0420_M8_GNG_G2  (Golgi)

4427. PAS chr1-1 0420 M8 GLNG Golgi N linked glycosylation III sec MPoLII complex (PAS_chr1-1_0420_GLNG_Golgi_N_linked_glycosylation_III_sec_MPoLII_complex)
   6 GDP-D-mannose + PAS_chr1-1_0420_M8_GNG_G2 => 6 GDP + PAS_chr1-1_0420_M8_GNG_G3  (Golgi)

4428. PAS chr1-1 0420 M8 GLNG Golgi N linked glycosylation II sec Mnn2pA complex (PAS_chr1-1_0420_GLNG_Golgi_N_linked_glycosylation_II_sec_Mnn2pA_complex)
   0.2 GDP-D-mannose + PAS_chr1-1_0420_M8_GNG_G3 => 0.2 GDP + PAS_chr1-1_0420_M8_GNG_G4  (Golgi)

4429. PAS_chr1-1_0420_M8_GNG_G4 Mature (PAS_chr1-1_0420_Mature)
   PAS_chr1-1_0420_M8_GNG_G4 => PAS_chr1-1_0420_M8_GNG_G4_mature  (Golgi)

4430. PAS chr1-1 0420 M8 GLNG Golgi N linked glycosylation II sec Mnn2pB complex (PAS_chr1-1_0420_GLNG_Golgi_N_linked_glycosylation_II_sec_Mnn2pB_complex)
   0.2 GDP-D-mannose + PAS_chr1-1_0420_M8_GNG_G3 => 0.2 GDP + PAS_chr1-1_0420_M8_GNG_G4  (Golgi)

4431. PAS chr1-1 0420 M8 GLNG Golgi N linked glycosylation II sec Mnn2pC complex (PAS_chr1-1_0420_GLNG_Golgi_N_linked_glycosylation_II_sec_Mnn2pC_complex)
   0.2 GDP-D-mannose + PAS_chr1-1_0420_M8_GNG_G3 => 0.2 GDP + PAS_chr1-1_0420_M8_GNG_G4  (Golgi)

4432. PAS_chr1-1_0428_degradation_misfolding_c
   PAS_chr1-1_0428_misfolding => PAS_chr1-1_0428_subunit  (cytoplasm)

4433. r_PAS_chr1-1_0428_subunit_degradation
   1415 H2O + 1415 ATP + PAS_chr1-1_0428_subunit => 1415 H+ + 1415 Phosphate + 34 L-Glutamine + 57 L-Glutamate + 1415 ADP + 36 L-Methionine + 80 L-Serine + 85 L-Alanine + 73 L-Aspartate + 66 Glycine + 47 L-Asparagine + 43 L-Arginine + 16 L-Tryptophan + 51 L-Phenylalanine + 62 L-Lysine + 28 L-Tyrosine + 60 L-Threonine + 18 L-Cysteine + 85 L-Leucine + 20 L-Histidine + 108 L-Valine + 47 L-Proline + 74 L-Isoleucine  (cytoplasm)

4434. PAS chr1-1 0428 M8 GLNG Golgi N linked glycosylation I sec Och1p complex (PAS_chr1-1_0428_GLNG_Golgi_N_linked_glycosylation_I_sec_Och1p_complex)
   2 GDP-D-mannose + PAS_chr1-1_0428_M8 => 2 GDP + PAS_chr1-1_0428_M8_GNG_G1  (Golgi)

4435. PAS chr1-1 0428 M8 GLNG Golgi N linked glycosylation II sec MPOLI complex (PAS_chr1-1_0428_GLNG_Golgi_N_linked_glycosylation_II_sec_MPOLI_complex)
   3.6 GDP-D-mannose + PAS_chr1-1_0428_M8_GNG_G1 => 3.6 GDP + PAS_chr1-1_0428_M8_GNG_G2  (Golgi)

4436. PAS chr1-1 0428 M8 GLNG Golgi N linked glycosylation III sec MPoLII complex (PAS_chr1-1_0428_GLNG_Golgi_N_linked_glycosylation_III_sec_MPoLII_complex)
   12 GDP-D-mannose + PAS_chr1-1_0428_M8_GNG_G2 => 12 GDP + PAS_chr1-1_0428_M8_GNG_G3  (Golgi)

4437. PAS chr1-1 0428 M8 GLNG Golgi N linked glycosylation II sec Mnn2pA complex (PAS_chr1-1_0428_GLNG_Golgi_N_linked_glycosylation_II_sec_Mnn2pA_complex)
   0.4 GDP-D-mannose + PAS_chr1-1_0428_M8_GNG_G3 => 0.4 GDP + PAS_chr1-1_0428_M8_GNG_G4  (Golgi)

4438. PAS_chr1-1_0428_M8_GNG_G4 Mature (PAS_chr1-1_0428_Mature)
   PAS_chr1-1_0428_M8_GNG_G4 => PAS_chr1-1_0428_M8_GNG_G4_mature  (Golgi)

4439. PAS chr1-1 0428 M8 GLNG Golgi N linked glycosylation II sec Mnn2pB complex (PAS_chr1-1_0428_GLNG_Golgi_N_linked_glycosylation_II_sec_Mnn2pB_complex)
   0.4 GDP-D-mannose + PAS_chr1-1_0428_M8_GNG_G3 => 0.4 GDP + PAS_chr1-1_0428_M8_GNG_G4  (Golgi)

4440. PAS chr1-1 0428 M8 GLNG Golgi N linked glycosylation II sec Mnn2pC complex (PAS_chr1-1_0428_GLNG_Golgi_N_linked_glycosylation_II_sec_Mnn2pC_complex)
   0.4 GDP-D-mannose + PAS_chr1-1_0428_M8_GNG_G3 => 0.4 GDP + PAS_chr1-1_0428_M8_GNG_G4  (Golgi)

4441. PAS_chr1-1_0432 folding into m (PAS_chr1-1_0432_folding_m)
   PAS_chr1-1_0432_peptide => PAS_chr1-1_0432_folding  (mitochondrion)

4442. PAS_chr1-1_0432 Misfolding (PAS_chr1-1_0432_misfold_m)
   PAS_chr1-1_0432_folding => PAS_chr1-1_0432_misfolding  (mitochondrion)

4443. PAS_chr1-1_0432 Misfolding (PAS_chr1-1_0432_degradation_misfolding_m)
   PAS_chr1-1_0432_misfolding => PAS_chr1-1_0432_subunit  (mitochondrion)

4444. PAS_chr1-1_0447_DSB_PDI_BIP_NEFS_complex Formation of folding complex with Kar2ATP and disulfide bond formation (PAS_chr1-1_0447_DSB_sec_BIP_NEFS_complex)
   9.175 ATP + 9.175 H2O + PAS_chr1-1_0447 => 9.175 ADP + 9.175 Phosphate + 9.175 H+ + PAS_chr1-1_0447_Kar2ATPcplx  (endoplasmic reticulum)

4445. PAS_chr1-1_0447_degradation_misfolding_c
   PAS_chr1-1_0447_misfolding => PAS_chr1-1_0447_subunit  (cytoplasm)

4446. r_PAS_chr1-1_0447_subunit_degradation
   477 H2O + 477 ATP + PAS_chr1-1_0447_subunit => 477 H+ + 477 Phosphate + 9 L-Glutamine + 27 L-Glutamate + 477 ADP + 2 L-Methionine + 21 L-Serine + 29 L-Alanine + 25 L-Aspartate + 23 Glycine + 13 L-Asparagine + 16 L-Arginine + 5 L-Tryptophan + 19 L-Phenylalanine + 26 L-Lysine + 8 L-Tyrosine + 21 L-Threonine + 3 L-Cysteine + 36 L-Leucine + 10 L-Histidine + 26 L-Valine + 26 L-Proline + 23 L-Isoleucine  (cytoplasm)

4447. PAS chr1-1 0447 DSB OG M1 M8 GLNG Golgi N linked glycosylation I sec Och1p complex (PAS_chr1-1_0447_GLNG_Golgi_N_linked_glycosylation_I_sec_Och1p_complex)
   GDP-D-mannose + PAS_chr1-1_0447_DSB_OG_M1_M8 => GDP + PAS_chr1-1_0447_DSB_OG_M1_M8_GNG_G1  (Golgi)

4448. PAS chr1-1 0447 DSB OG M1 M8 GLNG Golgi N linked glycosylation II sec MPOLI complex (PAS_chr1-1_0447_GLNG_Golgi_N_linked_glycosylation_II_sec_MPOLI_complex)
   1.8 GDP-D-mannose + PAS_chr1-1_0447_DSB_OG_M1_M8_GNG_G1 => 1.8 GDP + PAS_chr1-1_0447_DSB_OG_M1_M8_GNG_G2  (Golgi)

4449. PAS chr1-1 0447 DSB OG M1 M8 GLNG Golgi N linked glycosylation III sec MPoLII complex (PAS_chr1-1_0447_GLNG_Golgi_N_linked_glycosylation_III_sec_MPoLII_complex)
   6 GDP-D-mannose + PAS_chr1-1_0447_DSB_OG_M1_M8_GNG_G2 => 6 GDP + PAS_chr1-1_0447_DSB_OG_M1_M8_GNG_G3  (Golgi)

4450. PAS chr1-1 0447 DSB OG M1 M8 GLNG Golgi N linked glycosylation II sec Mnn2pA complex (PAS_chr1-1_0447_GLNG_Golgi_N_linked_glycosylation_II_sec_Mnn2pA_complex)
   0.2 GDP-D-mannose + PAS_chr1-1_0447_DSB_OG_M1_M8_GNG_G3 => 0.2 GDP + PAS_chr1-1_0447_DSB_OG_M1_M8_GNG_G4  (Golgi)

4451. PAS chr1-1 0447 DSB OG M1 M8 GNG G4 GLOG Golgi O linked manosylation I sec KTR complex (PAS_chr1-1_0447_GLOG_Golgi_O_linked_manosylation_I_sec_KTR_complex)
   4 GDP-D-mannose + PAS_chr1-1_0447_DSB_OG_M1_M8_GNG_G4 => 4 GDP + PAS_chr1-1_0447_DSB_OG_M1_M8_GNG_G4_GOG_G1  (Golgi)

4452. PAS_chr1-1_0447_DSB_OG_M1_M8_GNG_G4_GOG_G1 Mature (PAS_chr1-1_0447_Mature)
   PAS_chr1-1_0447_DSB_OG_M1_M8_GNG_G4_GOG_G1 => PAS_chr1-1_0447_DSB_OG_M1_M8_GNG_G4_GOG_G1_mature  (Golgi)

4453. PAS chr1-1 0447 DSB OG M1 M8 GLNG Golgi N linked glycosylation II sec Mnn2pB complex (PAS_chr1-1_0447_GLNG_Golgi_N_linked_glycosylation_II_sec_Mnn2pB_complex)
   0.2 GDP-D-mannose + PAS_chr1-1_0447_DSB_OG_M1_M8_GNG_G3 => 0.2 GDP + PAS_chr1-1_0447_DSB_OG_M1_M8_GNG_G4  (Golgi)

4454. PAS chr1-1 0447 DSB OG M1 M8 GLNG Golgi N linked glycosylation II sec Mnn2pC complex (PAS_chr1-1_0447_GLNG_Golgi_N_linked_glycosylation_II_sec_Mnn2pC_complex)
   0.2 GDP-D-mannose + PAS_chr1-1_0447_DSB_OG_M1_M8_GNG_G3 => 0.2 GDP + PAS_chr1-1_0447_DSB_OG_M1_M8_GNG_G4  (Golgi)

4455. PAS chr1-1 0459 GPI G6 ERAD sec Dsk2p Rad23p Uba1p complex (PAS_chr1-1_0459_ERAD7C_sec_Dsk2p_Rad23p_Uba1p_complex)
   PAS_chr1-1_0459_GPI_G6_misf_G6 => PAS_chr1-1_0459_misfolding  (cytoplasm)

4456. PAS_chr1-1_0459_degradation_misfolding_c
   PAS_chr1-1_0459_misfolding => PAS_chr1-1_0459_subunit  (cytoplasm)

4457. r_PAS_chr1-1_0459_subunit_degradation
   310 H2O + 310 ATP + PAS_chr1-1_0459_subunit => 310 H+ + 310 Phosphate + 7 L-Glutamine + 17 L-Glutamate + 310 ADP + 3 L-Methionine + 14 L-Serine + 19 L-Alanine + 14 L-Aspartate + 17 Glycine + 7 L-Asparagine + 11 L-Arginine + 2 L-Tryptophan + 17 L-Phenylalanine + 16 L-Lysine + 6 L-Tyrosine + 9 L-Threonine + L-Cysteine + 32 L-Leucine + 2 L-Histidine + 26 L-Valine + 9 L-Proline + 11 L-Isoleucine  (cytoplasm)

4458. PAS_chr1-1_0459_GPI_G6 Mature (PAS_chr1-1_0459_Mature)
   PAS_chr1-1_0459_GPI_G6 => PAS_chr1-1_0459_GPI_G6_mature  (Golgi)

4459. PAS_chr1-1_0459_GPI_G6_mature_GLER3_final demand (PAS_chr1-1_0459_GLER3_Final_demand)
   PAS_chr1-1_0459_mature => PAS_chr1-1_0459_folding  (endoplasmic reticulum)

4460. PAS_chr1-1_0475 folding into m (PAS_chr1-1_0475_folding_m)
   PAS_chr1-1_0475_peptide => PAS_chr1-1_0475_folding  (mitochondrion)

4461. PAS_chr1-1_0475 Misfolding (PAS_chr1-1_0475_misfold_m)
   PAS_chr1-1_0475_folding => PAS_chr1-1_0475_misfolding  (mitochondrion)

4462. PAS_chr1-1_0475 Misfolding (PAS_chr1-1_0475_degradation_misfolding_m)
   PAS_chr1-1_0475_misfolding => PAS_chr1-1_0475_subunit  (mitochondrion)

4463. PAS_chr1-1_0484 folding into m (PAS_chr1-1_0484_folding_m)
   PAS_chr1-1_0484_peptide => PAS_chr1-1_0484_folding  (mitochondrion)

4464. PAS_chr1-1_0484 Misfolding (PAS_chr1-1_0484_misfold_m)
   PAS_chr1-1_0484_folding => PAS_chr1-1_0484_misfolding  (mitochondrion)

4465. PAS_chr1-1_0484 Misfolding (PAS_chr1-1_0484_degradation_misfolding_m)
   PAS_chr1-1_0484_misfolding => PAS_chr1-1_0484_subunit  (mitochondrion)

4466. PAS_chr1-1_0498_degradation_misfolding_c
   PAS_chr1-1_0498_misfolding => PAS_chr1-1_0498_subunit  (cytoplasm)

4467. r_PAS_chr1-1_0498_subunit_degradation
   332 H2O + 332 ATP + PAS_chr1-1_0498_subunit => 332 H+ + 332 Phosphate + 9 L-Glutamine + 6 L-Glutamate + 332 ADP + 2 L-Methionine + 18 L-Serine + 18 L-Alanine + 10 L-Aspartate + 19 Glycine + 7 L-Asparagine + 10 L-Arginine + 8 L-Tryptophan + 19 L-Phenylalanine + 14 L-Lysine + 10 L-Tyrosine + 17 L-Threonine + 8 L-Cysteine + 30 L-Leucine + 5 L-Histidine + 16 L-Valine + 18 L-Proline + 13 L-Isoleucine  (cytoplasm)

4468. PAS chr1-1 0498 OG M1 GLOG Golgi O linked manosylation I sec KTR complex (PAS_chr1-1_0498_GLOG_Golgi_O_linked_manosylation_I_sec_KTR_complex)
   2 GDP-D-mannose + PAS_chr1-1_0498_OG_M1 => 2 GDP + PAS_chr1-1_0498_OG_M1_GOG_G1  (Golgi)

4469. PAS_chr1-1_0498_OG_M1_GOG_G1 Mature (PAS_chr1-1_0498_Mature)
   PAS_chr1-1_0498_OG_M1_GOG_G1 => PAS_chr1-1_0498_OG_M1_GOG_G1_mature  (Golgi)

4470. PAS_chr1-3_0024 folding into m (PAS_chr1-3_0024_folding_m)
   PAS_chr1-3_0024_peptide => PAS_chr1-3_0024_folding  (mitochondrion)

4471. PAS_chr1-3_0024 Misfolding (PAS_chr1-3_0024_misfold_m)
   PAS_chr1-3_0024_folding => PAS_chr1-3_0024_misfolding  (mitochondrion)

4472. PAS_chr1-3_0024 Misfolding (PAS_chr1-3_0024_degradation_misfolding_m)
   PAS_chr1-3_0024_misfolding => PAS_chr1-3_0024_subunit  (mitochondrion)

4473. PAS_chr1-3_0052 folding into m (PAS_chr1-3_0052_folding_m)
   PAS_chr1-3_0052_peptide => PAS_chr1-3_0052_folding  (mitochondrion)

4474. PAS_chr1-3_0052 Misfolding (PAS_chr1-3_0052_misfold_m)
   PAS_chr1-3_0052_folding => PAS_chr1-3_0052_misfolding  (mitochondrion)

4475. PAS_chr1-3_0052 Misfolding (PAS_chr1-3_0052_degradation_misfolding_m)
   PAS_chr1-3_0052_misfolding => PAS_chr1-3_0052_subunit  (mitochondrion)

4476. PAS_chr1-3_0066_degradation_misfolding_c
   PAS_chr1-3_0066_misfolding => PAS_chr1-3_0066_subunit  (cytoplasm)

4477. r_PAS_chr1-3_0066_subunit_degradation
   1110 H2O + 1110 ATP + PAS_chr1-3_0066_subunit => 1110 H+ + 1110 Phosphate + 37 L-Glutamine + 47 L-Glutamate + 1110 ADP + 23 L-Methionine + 70 L-Serine + 39 L-Alanine + 48 L-Aspartate + 50 Glycine + 48 L-Asparagine + 36 L-Arginine + 13 L-Tryptophan + 58 L-Phenylalanine + 36 L-Lysine + 34 L-Tyrosine + 49 L-Threonine + 7 L-Cysteine + 96 L-Leucine + 21 L-Histidine + 59 L-Valine + 21 L-Proline + 63 L-Isoleucine  (cytoplasm)

4478. PAS chr1-3 0066 M8 GLNG Golgi N linked glycosylation I sec Och1p complex (PAS_chr1-3_0066_GLNG_Golgi_N_linked_glycosylation_I_sec_Och1p_complex)
   2 GDP-D-mannose + PAS_chr1-3_0066_M8 => 2 GDP + PAS_chr1-3_0066_M8_GNG_G1  (Golgi)

4479. PAS chr1-3 0066 M8 GLNG Golgi N linked glycosylation II sec MPOLI complex (PAS_chr1-3_0066_GLNG_Golgi_N_linked_glycosylation_II_sec_MPOLI_complex)
   3.6 GDP-D-mannose + PAS_chr1-3_0066_M8_GNG_G1 => 3.6 GDP + PAS_chr1-3_0066_M8_GNG_G2  (Golgi)

4480. PAS chr1-3 0066 M8 GLNG Golgi N linked glycosylation III sec MPoLII complex (PAS_chr1-3_0066_GLNG_Golgi_N_linked_glycosylation_III_sec_MPoLII_complex)
   12 GDP-D-mannose + PAS_chr1-3_0066_M8_GNG_G2 => 12 GDP + PAS_chr1-3_0066_M8_GNG_G3  (Golgi)

4481. PAS chr1-3 0066 M8 GLNG Golgi N linked glycosylation II sec Mnn2pA complex (PAS_chr1-3_0066_GLNG_Golgi_N_linked_glycosylation_II_sec_Mnn2pA_complex)
   0.4 GDP-D-mannose + PAS_chr1-3_0066_M8_GNG_G3 => 0.4 GDP + PAS_chr1-3_0066_M8_GNG_G4  (Golgi)

4482. PAS_chr1-3_0066_M8_GNG_G4 Mature (PAS_chr1-3_0066_Mature)
   PAS_chr1-3_0066_M8_GNG_G4 => PAS_chr1-3_0066_M8_GNG_G4_mature  (Golgi)

4483. PAS chr1-3 0066 M8 GLNG Golgi N linked glycosylation II sec Mnn2pB complex (PAS_chr1-3_0066_GLNG_Golgi_N_linked_glycosylation_II_sec_Mnn2pB_complex)
   0.4 GDP-D-mannose + PAS_chr1-3_0066_M8_GNG_G3 => 0.4 GDP + PAS_chr1-3_0066_M8_GNG_G4  (Golgi)

4484. PAS chr1-3 0066 M8 GLNG Golgi N linked glycosylation II sec Mnn2pC complex (PAS_chr1-3_0066_GLNG_Golgi_N_linked_glycosylation_II_sec_Mnn2pC_complex)
   0.4 GDP-D-mannose + PAS_chr1-3_0066_M8_GNG_G3 => 0.4 GDP + PAS_chr1-3_0066_M8_GNG_G4  (Golgi)

4485. PAS_chr1-3_0070 folding into m (PAS_chr1-3_0070_folding_m)
   PAS_chr1-3_0070_peptide => PAS_chr1-3_0070_folding  (mitochondrion)

4486. PAS_chr1-3_0070 Misfolding (PAS_chr1-3_0070_misfold_m)
   PAS_chr1-3_0070_folding => PAS_chr1-3_0070_misfolding  (mitochondrion)

4487. PAS_chr1-3_0070 Misfolding (PAS_chr1-3_0070_degradation_misfolding_m)
   PAS_chr1-3_0070_misfolding => PAS_chr1-3_0070_subunit  (mitochondrion)

4488. PAS chr1-3 0081 ERAD misfold sec Kar2p complex (PAS_chr1-3_0081_misfold_ERAD_sec_Kar2p_complex)
   17 ATP + 17 H2O + PAS_chr1-3_0081 => 17 ADP + 17 Phosphate + 17 H+ + PAS_chr1-3_0081_misf  (endoplasmic reticulum)

4489. PAS_chr1-3_0081_ERAD2B
   PAS_chr1-3_0081_misf => PAS_chr1-3_0081_misf_G1  (endoplasmic reticulum)

4490. PAS_chr1-3_0081_ER no real function3 (PAS_chr1-3_0081_ERAD3B)
   PAS_chr1-3_0081_misf_G1 => PAS_chr1-3_0081_misf_G2  (endoplasmic reticulum)

4491. PAS_chr1-3_0081_ER no real function4 (PAS_chr1-3_0081_ERAD4B)
   PAS_chr1-3_0081_misf_G2 => PAS_chr1-3_0081_misf_G3  (endoplasmic reticulum)

4492. PAS chr1-3 0081 GPImisfoldII (PAS_chr1-3_0081_ERAD5B)
   PAS_chr1-3_0081_misf_G3 => PAS_chr1-3_0081_misf_G4  (endoplasmic reticulum)

4493. PAS chr1-3 0081 sec Ubc6p Ubc7p Hrd1p Hrd3p Der1p complex (PAS_chr1-3_0081_ERADM_sec_Ubc6p_Ubc7p_Hrd1p_Hrd3p_Der1p_complex)
   PAS_chr1-3_0081_misf_G4 => PAS_chr1-3_0081_misf_G5  (endoplasmic reticulum)

4494. PAS_chr1-3_0081_ERADM2_sec_Ubc6p_Ubc7p_Doa10p_complex
   PAS_chr1-3_0081_misf_G4 => PAS_chr1-3_0081_misf_G5  (endoplasmic reticulum)

4495. PAS_chr1-3_0081_cycle_accumulation
   PAS_chr1-3_0081_misf => PAS_chr1-3_0081_misf2  (endoplasmic reticulum)

4496. PAS chr1-3 0081 cycle accumulation sec acc kar2p complex (PAS_chr1-3_0081_cycle_accumulation_sec_acc_Kar2p_complex)
   170 ATP + 170 H2O + PAS_chr1-3_0081_misf2 => 170 ADP + 170 Phosphate + 170 H+ + PAS_chr1-3_0081_misfolding_acc  (endoplasmic reticulum)

4497. PAS chr1-3 0081 ERAD sec Dsk2p Rad23p Uba1p complex (PAS_chr1-3_0081_ERAD7C_sec_Dsk2p_Rad23p_Uba1p_complex)
   PAS_chr1-3_0081_misf_G6 => PAS_chr1-3_0081_misfolding  (cytoplasm)

4498. PAS_chr1-3_0081_degradation_misfolding_c
   PAS_chr1-3_0081_misfolding => PAS_chr1-3_0081_subunit  (cytoplasm)